One subsystem of Model Exported from COBRA Toolbox (emilpaulitz/PCM), a genome-scale metabolic model of an organism or community that the file does not name: 5 reactions and 10 genes.

reaction | equation | compartment | EC | gene rule | PMID
L-tyrosine:2-oxoglutarate aminotransferase | alpha-Ketoglutarate, 2-Oxoglutarate + H+, proton + L-Tyrosine <=> Glutamate + 3-(4-Hydroxyphenyl)pyruvate | chloroplast | 2.6.1.1, 2.6.1.9 | AT4G31990 or AT5G11520 or AT1G71920 or AT5G10330 or AT2G22250 | -
4-hydroxyphenylpyruvate:oxygen oxidoreductase (hydroxylating,decarboxylating); 1.13.11.27 | O2, oxygen + 3-(4-Hydroxyphenyl)pyruvate => CO2, carbon dioxide + Homogentisate | chloroplast | 1.13.11.27 | AT1G06570 | -
all-trans-nonaprenyl-diphosphate:homogentisate nonaprenyltransferase (decarboxylating); 2.5.1.117 | all-trans-Nonaprenyl diphosphate + Homogentisate <=> CO2, carbon dioxide + Diphosphate, Pyrophosphate + 3 H+, proton + 2-Methyl-6-solanyl-1,4-benzoquinol | chloroplast | 2.5.1.117 | AT3G11945 | -
geranylgeranyl-diphosphate:isopentenyl-diphosphate transtransferase (adding 5 isopentenyl units; 2.5.1.85 | 3 H+, proton + 5 [PR0101] Isopentenyl_diphosphate + Geranylgeranyl_diphosphate => 5 Diphosphate, Pyrophosphate + all-trans-Nonaprenyl diphosphate | chloroplast | 2.5.1.85 | AT1G17050 or AT1G78510 | -
S-adenosyl-L-methionine:2-methyl-6-solanyl-1,4-benzoquinol C3-methyltransferase | S-Adenosylmethionine + 2-Methyl-6-solanyl-1,4-benzoquinol => Adenosylhomocysteine + H+, proton + Plastoquinol-9 | chloroplast | 2.1.1.295 | AT3G63410 | -

Subsystem: Plastoquinone biosynthesis